AGORA2 Staphylococcus aureus subsp aureus CIG149: Tetrahydrobiopterin metabolism
Organism: Staphylococcus aureus subsp aureus CIG149
3 reactions and 2 genes.

1. 6, 7-Dihydropteridine Reductase (DHPR), EC 1.5.1.34
   6,7-dihydrobiopterin + H+ + NADH => NAD+ + 5,6,7,8-tetrahydrobiopterin  (cytosol)
   Genes: DH47_RS06230
   MetaNetX MNXR97436

2. GTP Cyclohydrolase I (GTPCI), EC 3.5.4.16
   GTP + H2O => 7,8-dihydroneopterin 3-triphosphate(4-) + Formate + H+  (cytosol)
   Genes: 931453.3.1168_2.peg
   Rhea 17476; KEGG R00424; MetaNetX MNXR100453

3. NADPH:6, 7-Dihydropteridine Oxidoreductase Ec:1.5.1.34 (r0398)
   6,7-dihydrobiopterin + H+ + NADPH => NADP+ + 5,6,7,8-tetrahydrobiopterin  (cytosol)
   Genes: DH47_RS06230
   MetaNetX MNXR105334

Genes: DH47_RS06230, 931453.3.1168_2.peg